Fructose and mannose metabolism in an organism or community that the file does not name
Subsystem of BC09_Re_95 (blhansen/GEM_method_review), a genome-scale metabolic model of an organism or community that the file does not name. It holds 3 reactions and 4 genes.
The model file names no subsystems; reactions are grouped by the subsystem or pathway that their identifiers have in BiGG, VMH, KEGG or MetaCyc, so a group may be only a fragment of its pathway.

1. aldose reductase (SBTR), EC 1.1.1.19, 1.1.1.2, 1.1.1.21
   D-glucopyranose + H+ + NADPH(4-) → NADP(3-) + sorbitol  (cytoplasm)
   Genes: HGNC:380 or HGNC:381 or HGNC:389

2. sorbitol dehydrogenase (SBTD_D2), EC 1.1.1.14, 1.1.1.15
   NAD(1-) + sorbitol → D-fructose + H+ + NADH(2-)  (cytoplasm)
   Genes: HGNC:11184

3. triokinase (TRIOK), EC 2.7.1.28
   ATP(4-) + D-glyceraldehyde → ADP(3-) + glyceraldehyde 3-phosphate(2-) + H+  (cytoplasm)

Genes: HGNC:11184, HGNC:380, HGNC:381, HGNC:389